Pentose and glucuronate interconversions in Escherichia coli O127 H27 str C43 90
Subsystem of AGORA2 Escherichia coli O127 H27 str C43 90, a genome-scale metabolic model of Escherichia coli O127 H27 str C43 90, version 2.01. It holds 16 reactions and 17 genes.

reaction | equation | compartment | EC | gene rule | PMID
arabinose-5-phosphate isomerase | D-ribulose 5-phosphate(2-) <-> D-Arabinose 5-phosphate | cytosol | 5.3.1.13 | C4390_RS07995 or C4390_RS01770 | -
altronate hydrolase | D-Altronate -> 2-Dehydro-3-deoxy-D-gluconate + H2O | cytosol | 4.2.1.7 | C4390_RS08510 | -
2-dehydro-3-deoxygluconokinase | 2-Dehydro-3-deoxy-D-gluconate + ATP -> 2-Dehydro-3-deoxy-D-gluconate 6-phosphate + ADP + H+ | cytosol | 2.7.1.178, 2.7.1.45 | C4390_RS06585 | -
L-arabinose isomerase | L-arabinose <-> L-Ribulose | cytosol | 5.3.1.4 | C4390_RS23080 | -
glucuronate isomerase (D-glucuronate) | D-glucuronate <-> D-Fructuronate | cytosol | 5.3.1.12 | C4390_RS08505 | -
Mannonate oxidoreductase | D-Mannonate + NAD+ <-> D-Fructuronate + H+ + NADH | cytosol | 1.1.1.57 | C4390_RS02580 or C4390_RS16810 | -
glucuronate isomerase (D-galacturonate) | D-Galacturonate <-> D-Tagaturonate | cytosol | 5.3.1.12 | C4390_RS08505 | -
tagaturonate reductase | D-Altronate + NAD+ <-> H+ + NADH + D-Tagaturonate | cytosol | 1.1.1.58 | C4390_RS16445 | -
3-keto-L-gulonate 6-phosphate decarboxylase | 3-keto-L-gulonate-6-phosphate + H+ -> CO2 + L-Xylulose 5-phosphate | cytosol | 4.1.1.85 | C4390_RS03125 | -
L-ribulose-5-phosphate 3-epimerase | L-Ribulose 5-phosphate <-> L-Xylulose 5-phosphate | cytosol | 5.1.3.22, 5.-.-.- | 1090929.3.3517_38.peg or 1090929.3.4406_37.peg | -
D-mannonate hydrolyase | D-Mannonate -> 2-Dehydro-3-deoxy-D-gluconate + H2O | cytosol | 4.2.1.8 | C4390_RS02585 | -
L-ribulose-phosphate 4-epimerase | L-Ribulose 5-phosphate <-> D-xylulose 5-phosphate(2-) | cytosol | 5.1.3.4 | C4390_RS23085 | -
Rhamnulokinase | ATP + L-xylulose <-> ADP + H+ + L-Xylulose 1-phosphate | cytosol | 2.7.1.5 | C4390_RS04635 | -
xylose isomerase | aldehydo-D-xylose <-> D-xylulose | cytosol | 5.3.1.5 | C4390_RS06380 | -
3-Dehydro-L-gulonate:NAD+ 2-oxidoreductase | 3-dehydro-L-gulonate + NADP+ <-> (4R,5S)-4,5,6-trihydroxy-2,3-dioxohexanoate + H+ + NADPH | cytosol | 1.1.1.130 | C4390_RS06330 | -
2,3 dioxo-L-gulonate reductase | (4R,5S)-4,5,6-trihydroxy-2,3-dioxohexanoate + H+ + NADH -> 3-dehydro-L-gulonate + NAD+ | cytosol | 1.1.1.- | C4390_RS06330 | -

Genes: C4390_RS06330, C4390_RS07995, C4390_RS01770, C4390_RS08510, C4390_RS23080, C4390_RS06585, C4390_RS08505, C4390_RS03125, C4390_RS02580, C4390_RS16810, C4390_RS02585, 1090929.3.3517_38.peg, 1090929.3.4406_37.peg, C4390_RS23085, C4390_RS04635, C4390_RS16445, C4390_RS06380